One subsystem of Escherichia coli K12 SEED model (ModelSEED/ProjectNotebooks), a genome-scale metabolic model of Escherichia coli K-12: 7 reactions and 7 genes.

- 2-Oxoglutarate + H+ + Isochorismate => CO2 + 2-Succinyl-5-enolpyruvyl-6-hydroxy-3-cyclohexene-1-carboxylate in the cytosol. 2-succinyl-5-enolpyruvyl-6-hydroxy-3-cyclohexene-1-carboxylate (EC 2.2.1.9), encoded by peg.2238.
- 2-Succinyl-5-enolpyruvyl-6-hydroxy-3-cyclohexene-1-carboxylate => Pyruvate + SHCHC in the cytosol. 2-succinyl-6-hydroxy-2,4-cyclohexadiene-1-carboxylate synthase (EC 4.2.99.20), encoded by peg.2237.
- SHCHC => H2O + Succinylbenzoate in the cytosol. O-succinylbenzoate-CoA synthase (EC 4.2.1.-), encoded by peg.2235.
- ATP + CoA + H+ + Succinylbenzoate => PPi + AMP + Succinylbenzoyl-CoA in the cytosol. O-Succinylbenzoate:CoA ligase (AMP-forming) (EC 6.2.1.26), encoded by peg.2234.
- H+ + Succinylbenzoyl-CoA => H2O + 1,4-Dihydroxy-2-naphthoyl-CoA in the cytosol. rxn05024 (EC 4.1.3.36), encoded by peg.2236.
- 1-4-Dihydroxy-2-naphthoate + Phytyl diphosphate => CO2 + PPi + H+ + Demethylphylloquinone in the cytosol. rxn04673 (EC 2.5.1.-), encoded by peg.3849.
- S-Adenosyl-L-methionine + Demethylphylloquinone => S-Adenosyl-homocysteine + H+ + Vitamin K1 in the cytosol. rxn04674 (EC 2.1.1.-), encoded by peg.3760.

Subsystem: Menaquinone and Phylloquinone Biosynthesis